Pathway: Biosynthesis of cofactors - Streptococcus pneumoniae ATCC 700669 (serotype 23F ST81 lineage)
KEGG pathway sne01240
Organism: Streptococcus pneumoniae ATCC 700669 (serotype 23F ST81 lineage) (Prokaryotes > Bacteria > Bacilli > Streptococcus)
The steps and any description are KEGG's general ones. This genome's genes are matched to them by orthology.
Class: Pathway map

[Riboflavin biosynthesis, plants and bacteria, GTP => riboflavin/FMN/FAD (module M00125, complete in this genome)]
1) GTP => 2,5-Diamino-6-(5-phospho-D-ribosylamino)pyrimidin-4(3H)-one. GTP + 4 H2O <=> Formate + 2,5-Diamino-6-(5-phospho-D-ribosylamino)pyrimidin-4(3H)-one + 2 Orthophosphate (R00425, EC 3.5.4.25). Catalysed by 3,4-dihydroxy 2-butanone 4-phosphate synthase / GTP cyclohydrolase II: ribA (SPN23F01730).
2) 2,5-Diamino-6-(5-phospho-D-ribosylamino)pyrimidin-4(3H)-one => 5-Amino-6-(5'-phosphoribosylamino)uracil. 2,5-Diamino-6-(5-phospho-D-ribosylamino)pyrimidin-4(3H)-one + H2O <=> 5-Amino-6-(5'-phosphoribosylamino)uracil + Ammonia (R03459, EC 3.5.4.26). Catalysed by diaminohydroxyphosphoribosylaminopyrimidine deaminase / 5-amino-6-(5-phosphoribosylamino)uracil reductase: ribD (SPN23F01750).
3) 5-Amino-6-(5'-phosphoribosylamino)uracil => 5-Amino-6-(5'-phospho-D-ribitylamino)uracil. 5-Amino-6-(5'-phospho-D-ribitylamino)uracil + NADP+ <=> 5-Amino-6-(5'-phosphoribosylamino)uracil + NADPH + H+ (R03458, EC 1.1.1.193). Catalysed by diaminohydroxyphosphoribosylaminopyrimidine deaminase / 5-amino-6-(5-phosphoribosylamino)uracil reductase: ribD.
4) 5-Amino-6-(5'-phospho-D-ribitylamino)uracil => 5-Amino-6-(1-D-ribitylamino)uracil. 5-Amino-6-(5'-phospho-D-ribitylamino)uracil + H2O <=> 5-Amino-6-(1-D-ribitylamino)uracil + Orthophosphate (R07280, EC 3.1.3.104). Catalysed by 5-amino-6-(5-phospho-D-ribitylamino)uracil phosphatase: SPN23F02750.
5) New starting compound: D-Ribulose 5-phosphate => L-3,4-Dihydroxybutan-2-one 4-phosphate. D-Ribulose 5-phosphate <=> L-3,4-Dihydroxybutan-2-one 4-phosphate + Formate (R07281, EC 4.1.99.12). Catalysed by 3,4-dihydroxy 2-butanone 4-phosphate synthase / GTP cyclohydrolase II: ribA.
6) 5-Amino-6-(1-D-ribitylamino)uracil + L-3,4-Dihydroxybutan-2-one 4-phosphate => 6,7-Dimethyl-8-(D-ribityl)lumazine. 5-Amino-6-(1-D-ribitylamino)uracil + L-3,4-Dihydroxybutan-2-one 4-phosphate <=> 6,7-Dimethyl-8-(D-ribityl)lumazine + 2 H2O + Orthophosphate (R04457, EC 2.5.1.78). Catalysed by 6,7-dimethyl-8-ribityllumazine synthase: ribH (SPN23F01720).
7) 6,7-Dimethyl-8-(D-ribityl)lumazine => Riboflavin. 2 6,7-Dimethyl-8-(D-ribityl)lumazine <=> Riboflavin + 5-Amino-6-(1-D-ribitylamino)uracil (R00066, EC 2.5.1.9). Catalysed by riboflavin synthase: ribE (SPN23F01740).
8) Riboflavin => FMN. ATP + Riboflavin <=> ADP + FMN (R00549, EC 2.7.1.26). Catalysed by riboflavin kinase / FMN adenylyltransferase: ribC (SPN23F10310).
9) FMN => FAD. ATP + FMN <=> Diphosphate + FAD (R00161, EC 2.7.7.2). Catalysed by riboflavin kinase / FMN adenylyltransferase: ribC.

[Pyrimidine ribonucleotide biosynthesis, UMP => UDP/UTP,CDP/CTP (module M00052, complete in this genome)]
1) UMP <=> UDP. ATP + UMP <=> ADP + UDP (R00158, EC 2.7.4.22). Catalysed by uridylate kinase: pyrH (SPN23F08660).
2) UDP <=> UTP. ATP + UDP <=> ADP + UTP (R00156, EC 2.7.4.6). Catalysed by nucleoside-diphosphate kinase: ndk (SPN23F19800).
3) UTP => CTP. ATP + UTP + Ammonia <=> ADP + Orthophosphate + CTP (R00571, EC 6.3.4.2). Catalysed by CTP synthase: pyrG (SPN23F04500). Alternatively: ATP + UTP + L-Glutamine + H2O <=> ADP + Orthophosphate + CTP + L-Glutamate (R00573, EC 6.3.4.2). Catalysed by CTP synthase: pyrG.
4) CTP <=> CDP. ATP + CDP <=> ADP + CTP (R00570, EC 2.7.4.6). Catalysed by nucleoside-diphosphate kinase: ndk.

[Coenzyme A biosynthesis, pantothenate => CoA (module M00120, complete in this genome)]
1) Pantothenate => D-4'-Phosphopantothenate. ATP + Pantothenate <=> ADP + D-4'-Phosphopantothenate (R03018, EC 2.7.1.33). Catalysed by type I pantothenate kinase: coaA (SPN23F07600).
2) D-4'-Phosphopantothenate => (R)-4'-Phosphopantothenoyl-L-cysteine. CTP + D-4'-Phosphopantothenate + L-Cysteine <=> CMP + Diphosphate + (R)-4'-Phosphopantothenoyl-L-cysteine (R04231, EC 6.3.2.5). Catalysed by phosphopantothenate---cysteine ligase (CTP): dpfB (SPN23F11260).
3) (R)-4'-Phosphopantothenoyl-L-cysteine => Pantetheine 4'-phosphate. (R)-4'-Phosphopantothenoyl-L-cysteine <=> Pantetheine 4'-phosphate + CO2 (R03269, EC 4.1.1.36). Catalysed by phosphopantothenoylcysteine decarboxylase: coaC (SPN23F11270).
4) Pantetheine 4'-phosphate => Dephospho-CoA. ATP + Pantetheine 4'-phosphate <=> Diphosphate + Dephospho-CoA (R03035, EC 2.7.7.3). Catalysed by pantetheine-phosphate adenylyltransferase: coaD (SPN23F19890).
5) Dephospho-CoA => CoA. ATP + Dephospho-CoA <=> ADP + CoA (R00130, EC 2.7.1.24). Catalysed by dephospho-CoA kinase: coaE (SPN23F08960).

[Adenine ribonucleotide biosynthesis, IMP => ADP,ATP (module M00049, complete in this genome)]
1) IMP => N6-(1,2-Dicarboxyethyl)-AMP. GTP + IMP + L-Aspartate <=> GDP + Orthophosphate + N6-(1,2-Dicarboxyethyl)-AMP (R01135, EC 6.3.4.4). Catalysed by adenylosuccinate synthase: purA (SPN23F00230).
2) N6-(1,2-Dicarboxyethyl)-AMP => AMP. N6-(1,2-Dicarboxyethyl)-AMP <=> Fumarate + AMP (R01083, EC 4.3.2.2). Catalysed by adenylosuccinate lyase: purB (SPN23F00720).
3) AMP => ADP. ATP + AMP <=> 2 ADP (R00127, EC 2.7.4.3). Catalysed by adenylate kinase: adk (SPN23F02200).
4) ADP => ATP. ATP + NDP <=> ADP + Nucleoside triphosphate (R00331, EC 2.7.4.6). Catalysed by nucleoside-diphosphate kinase: ndk.

[C1-unit interconversion, prokaryotes (module M00140, complete in this genome)]
1) Tetrahydrofolate => 5,10-Methylenetetrahydrofolate. 5,10-Methylenetetrahydrofolate + Glycine + H2O <=> Tetrahydrofolate + L-Serine (R00945, EC 2.1.2.1). Catalysed by glycine hydroxymethyltransferase: glyA (SPN23F09470).
2) 5,10-Methylenetetrahydrofolate <=> 5,10-Methenyltetrahydrofolate. 5,10-Methylenetetrahydrofolate + NADP+ <=> 5,10-Methenyltetrahydrofolate + NADPH (R01220, EC 1.5.1.5). Catalysed by methylenetetrahydrofolate dehydrogenase (NADP+) / methenyltetrahydrofolate cyclohydrolase: folD (SPN23F07460).
3) 5,10-Methenyltetrahydrofolate <=> 10-Formyltetrahydrofolate. 5,10-Methenyltetrahydrofolate + H2O <=> 10-Formyltetrahydrofolate + H+ (R01655, EC 3.5.4.9). Catalysed by methylenetetrahydrofolate dehydrogenase (NADP+) / methenyltetrahydrofolate cyclohydrolase: folD.
4) 10-Formyltetrahydrofolate => Tetrahydrofolate. Tetrahydrofolate + Formate + ATP <=> ADP + Orthophosphate + 10-Formyltetrahydrofolate (R00943, EC 6.3.4.3). Catalysed by formate--tetrahydrofolate ligase: fhs1 (SPN23F11250).

[De novo pyrimidine biosynthesis, glutamine (+ PRPP) => UMP (module M00051, partly present)]
1) L-Glutamine => Carbamoyl phosphate. 2 ATP + L-Glutamine + HCO3- + H2O <=> 2 ADP + Orthophosphate + L-Glutamate + Carbamoyl phosphate (R00575, EC 6.3.5.5). Catalysed by carbamoyl-phosphate synthase large subunit: carB (SPN23F11690); carbamoyl-phosphate synthase small subunit: carA (SPN23F11700).
2) Carbamoyl phosphate => N-Carbamoyl-L-aspartate. Carbamoyl phosphate + L-Aspartate <=> Orthophosphate + N-Carbamoyl-L-aspartate (R01397, EC 2.1.3.2). Catalysed by aspartate carbamoyltransferase catalytic subunit: pyrB (SPN23F11710).
3) N-Carbamoyl-L-aspartate => (S)-Dihydroorotate. (S)-Dihydroorotate + H2O <=> N-Carbamoyl-L-aspartate (R01993, EC 3.5.2.3). Catalysed by dihydroorotase: pyrC (SPN23F10700).
4) (S)-Dihydroorotate => Orotate. (S)-Dihydroorotate + Fumarate <=> Orotate + Succinate (R01867, EC 1.3.98.1). Catalysed by dihydroorotate dehydrogenase (fumarate): pyrD (SPN23F06860). Alternatively: (S)-Dihydroorotate + NAD+ <=> Orotate + H+ + NADH (R01869, EC 1.3.1.14). Catalysed by dihydroorotate dehydrogenase electron transfer subunit: pyrK (SPN23F08880); dihydroorotate dehydrogenase (NAD+) catalytic subunit: pyrD (SPN23F08890).
5) Orotate + 5-Phospho-alpha-D-ribose 1-diphosphate => Orotidine 5'-phosphate. Orotidine 5'-phosphate + Diphosphate <=> Orotate + 5-Phospho-alpha-D-ribose 1-diphosphate (R01870, EC 2.4.2.10). Catalysed by orotate phosphoribosyltransferase: pyrE (SPN23F06260).
6) Orotidine 5'-phosphate => UMP. Orotidine 5'-phosphate <=> UMP + CO2 (R00965, EC 4.1.1.23). Catalysed by orotidine-5'-phosphate decarboxylase: pyrF (SPN23F06250).

[Pimeloyl-ACP biosynthesis, BioC-BioH pathway, malonyl-ACP => pimeloyl-ACP (module M00572, partly present)]
1) Malonyl-[acyl-carrier protein] => Malonyl-[acp] methyl ester. Reaction R09543. No gene is listed for this step.
2) Malonyl-[acp] methyl ester => 3-Ketoglutaryl-[acp] methyl ester. Malonyl-[acp] methyl ester + Malonyl-[acyl-carrier protein] <=> 3-Ketoglutaryl-[acp] methyl ester + CO2 + Acyl-carrier protein (R10115, EC 2.3.1.179). Catalysed by 3-oxoacyl-[acyl-carrier-protein] synthase II: fabF (SPN23F03970).
3) 3-Ketoglutaryl-[acp] methyl ester => 3-Hydroxyglutaryl-[acp] methyl ester. 3-Ketoglutaryl-[acp] methyl ester + NADPH + H+ <=> 3-Hydroxyglutaryl-[acp] methyl ester + NADP+ (R10116, EC 1.1.1.100). Catalysed by 3-oxoacyl-[acyl-carrier protein] reductase: fabG (SPN23F03960), SPN23F07200.
4) 3-Hydroxyglutaryl-[acp] methyl ester => Enoylglutaryl-[acp] methyl ester. 3-Hydroxyglutaryl-[acp] methyl ester <=> Enoylglutaryl-[acp] methyl ester + H2O (R10117, EC 4.2.1.59). Catalysed by 3-hydroxyacyl-[acyl-carrier-protein] dehydratase: fabZ (SPN23F03990).
5) Enoylglutaryl-[acp] methyl ester => Glutaryl-[acp] methyl ester. Reaction R10118. No gene is listed for this step.
6) Glutaryl-[acp] methyl ester => 3-Ketopimeloyl-[acp] methyl ester. Glutaryl-[acp] methyl ester + Malonyl-[acyl-carrier protein] <=> 3-Ketopimeloyl-[acp] methyl ester + CO2 + Acyl-carrier protein (R10119, EC 2.3.1.179). Catalysed by 3-oxoacyl-[acyl-carrier-protein] synthase II: fabF.
7) 3-Ketopimeloyl-[acp] methyl ester => 3-Hydroxypimeloyl-[acp] methyl ester. 3-Ketopimeloyl-[acp] methyl ester + NADPH + H+ <=> 3-Hydroxypimeloyl-[acp] methyl ester + NADP+ (R10120, EC 1.1.1.100). Catalysed by 3-oxoacyl-[acyl-carrier protein] reductase: fabG, SPN23F07200.
8) 3-Hydroxypimeloyl-[acp] methyl ester => Enoylpimeloyl-[acp] methyl ester. 3-Hydroxypimeloyl-[acp] methyl ester <=> Enoylpimeloyl-[acp] methyl ester + H2O (R10121, EC 4.2.1.59). Catalysed by 3-hydroxyacyl-[acyl-carrier-protein] dehydratase: fabZ.
9) Enoylpimeloyl-[acp] methyl ester => Pimeloyl-[acyl-carrier protein] methyl ester. Reaction R10122. No gene is listed for this step.
10) Pimeloyl-[acyl-carrier protein] methyl ester => Pimeloyl-[acyl-carrier protein]. Reaction R09725. No gene is listed for this step.

[NAD biosynthesis, aspartate => quinolinate => NAD (module M00115, partly present)]
1) L-Aspartate => Iminoaspartate. Reaction R00481 or R07410 or R07407. No gene is listed for this step.
2) Iminoaspartate => Quinolinate. Reaction R04292. No gene is listed for this step.
3) Quinolinate => Nicotinate D-ribonucleotide. Nicotinate D-ribonucleotide + Diphosphate + CO2 <=> Quinolinate + 5-Phospho-alpha-D-ribose 1-diphosphate (R03348, EC 2.4.2.19). Catalysed by nicotinate-nucleotide pyrophosphorylase (carboxylating): nadC (SPN23F20370).
4) Nicotinate D-ribonucleotide => Deamino-NAD+. ATP + Nicotinate D-ribonucleotide <=> Diphosphate + Deamino-NAD+ (R03005, EC 2.7.7.18). Catalysed by nicotinate-nucleotide adenylyltransferase: SPN23F17540.
5) Deamino-NAD+ => NAD+. ATP + Deamino-NAD+ + Ammonia <=> AMP + Diphosphate + NAD+ (R00189, EC 6.3.1.5). Catalysed by NAD+ synthase: nadE (SPN23F13840).

[Further reactions]
  L-Glutamate => L-Glutamyl-tRNA(Glu). tRNA(Glu) + L-Glutamate + ATP <=> L-Glutamyl-tRNA(Glu) + Diphosphate + AMP (R05578, EC 6.1.1.24). Catalysed by nondiscriminating glutamyl-tRNA synthetase: gltX (SPN23F20940).
  Protoporphyrin => Heme. Protoporphyrin + Fe2+ <=> Heme + 2 H+ (R00310, EC 4.98.1.1). Catalysed by protoporphyrin/coproporphyrin ferrochelatase: hemH (SPN23F09340).
  Adenylyl-[sulfur-carrier protein] => Thiocarboxy-[sulfur-carrier protein]. [Enzyme]-S-sulfanylcysteine + Adenylyl-[sulfur-carrier protein] + Reduced acceptor <=> AMP + Thiocarboxy-[sulfur-carrier protein] + [Enzyme]-cysteine + Acceptor (R07461, EC 2.8.1.4). Catalysed by tRNA uracil 4-sulfurtransferase: thiI (SPN23F08040).
  4-Amino-2-methyl-5-(phosphooxymethyl)pyrimidine => 4-Amino-5-hydroxymethyl-2-methylpyrimidine diphosphate. ATP + 4-Amino-2-methyl-5-(phosphooxymethyl)pyrimidine <=> ADP + 4-Amino-5-hydroxymethyl-2-methylpyrimidine diphosphate (R04509, EC 2.7.4.7). Catalysed by hydroxymethylpyrimidine/phosphomethylpyrimidine kinase: thiD (SPN23F06510).
  4-Amino-5-hydroxymethyl-2-methylpyrimidine diphosphate + 2-(2-Carboxy-4-methylthiazol-5-yl)ethyl phosphate => Thiamin monophosphate. 4-Amino-5-hydroxymethyl-2-methylpyrimidine diphosphate + 2-(2-Carboxy-4-methylthiazol-5-yl)ethyl phosphate <=> Thiamin monophosphate + Diphosphate + CO2 (R10712, EC 2.5.1.3). Catalysed by thiamine-phosphate pyrophosphorylase: thiE (SPN23F06430), thiE (SPN23F06500).
  Coproporphyrin III => Fe-coproporphyrin III. Fe-coproporphyrin III + 2 H+ <=> Coproporphyrin III + Fe2+ (R11329, EC 4.99.1.9). Catalysed by protoporphyrin/coproporphyrin ferrochelatase: hemH.
  D-Fructose 6-phosphate => D-Mannose 6-phosphate. D-Mannose 6-phosphate <=> D-Fructose 6-phosphate (R00772, EC 5.3.1.8). Catalysed by mannose-6-phosphate isomerase: pmi (SPN23F06600).
  7,8-Dihydroneopterin => 6-(Hydroxymethyl)-7,8-dihydropterin. 7,8-Dihydroneopterin <=> Glycolaldehyde + 6-(Hydroxymethyl)-7,8-dihydropterin (R03504, EC 4.1.2.25). Catalysed by dihydroneopterin aldolase / 2-amino-4-hydroxy-6-hydroxymethyldihydropteridine diphosphokinase: SPN23F02810.
  6-(Hydroxymethyl)-7,8-dihydropterin => Dihydropteroate. 6-(Hydroxymethyl)-7,8-dihydropterin + 4-Aminobenzoate <=> Dihydropteroate + H2O (R03066, EC 2.5.1.15). Catalysed by dihydropteroate synthase: folP (SPN23F02780).
  6-Hydroxymethyl-7,8-dihydropterin diphosphate => Dihydropteroate. 6-Hydroxymethyl-7,8-dihydropterin diphosphate + 4-Aminobenzoate <=> Diphosphate + Dihydropteroate (R03067, EC 2.5.1.15). Catalysed by dihydropteroate synthase: folP.
  Dihydropteroate => Dihydrofolate. ATP + Dihydropteroate + L-Glutamate <=> ADP + Orthophosphate + Dihydrofolate (R02237, EC 6.3.2.12, 6.3.2.17). Catalysed by dihydrofolate synthase / folylpolyglutamate synthase: SPN23F01890, folC (SPN23F02790).
  Dihydrofolate <=> Tetrahydrofolate. Tetrahydrofolate + NAD+ <=> Dihydrofolate + NADH + H+ (R00936, EC 1.5.1.3). Catalysed by dihydrofolate reductase: dyr (SPN23F15880).
  Dihydrofolate <=> Tetrahydrofolate. Tetrahydrofolate + NADP+ <=> Dihydrofolate + NADPH + H+ (R00939, EC 1.5.1.3). Catalysed by dihydrofolate reductase: dyr.
  D-Glucose 1-phosphate => UDP-glucose. UTP + D-Glucose 1-phosphate <=> Diphosphate + UDP-glucose (R00289, EC 2.7.7.9). Catalysed by UTP--glucose-1-phosphate uridylyltransferase: hasC (SPN23F21170).
  UDP-glucose => UDP-glucuronate. UDP-glucose + H2O + 2 NAD+ <=> UDP-glucuronate + 2 NADH + 2 H+ (R00286, EC 1.1.1.22). Catalysed by UDPglucose 6-dehydrogenase: ugd (SPN23F01500).
  Thiamine => Thiamin diphosphate. ATP + Thiamine <=> AMP + Thiamin diphosphate (R00619, EC 2.7.6.2). Catalysed by thiamine pyrophosphokinase: thiN (SPN23F20020).
  L-Valine <=> 3-Methyl-2-oxobutanoic acid. L-Valine + 2-Oxoglutarate <=> 3-Methyl-2-oxobutanoic acid + L-Glutamate (R01214, EC 2.6.1.42). Catalysed by branched-chain amino acid aminotransferase: SPN23F07770.
  D-Ribose 5-phosphate + D-Glyceraldehyde 3-phosphate + L-Glutamine => Pyridoxal phosphate. D-Ribose 5-phosphate + D-Glyceraldehyde 3-phosphate + L-Glutamine <=> Pyridoxal phosphate + L-Glutamate + 3 H2O + Orthophosphate (R10089, EC 4.3.3.6). Catalysed by pyridoxal 5'-phosphate synthase pdxS subunit: SPN23F14320; pyridoxal 5'-phosphate synthase pdxT subunit: SPN23F14310.
  Chorismate => 4-Amino-4-deoxychorismate. Chorismate + L-Glutamine <=> 4-Amino-4-deoxychorismate + L-Glutamate (R01716, EC 2.6.1.85). Catalysed by para-aminobenzoate synthetase / 4-amino-4-deoxychorismate lyase: pabB (SPN23F06000).
  4-Amino-4-deoxychorismate => 4-Aminobenzoate. 4-Amino-4-deoxychorismate <=> 4-Aminobenzoate + Pyruvate (R05553, EC 4.1.3.38). Catalysed by para-aminobenzoate synthetase / 4-amino-4-deoxychorismate lyase: pabB.
  GTP => 7,8-Dihydroneopterin 3'-triphosphate. GTP + H2O <=> 7,8-Dihydroneopterin 3'-triphosphate + Formate (R00424, EC 3.5.4.16). Catalysed by GTP cyclohydrolase IA: folE (SPN23F02800).
  4-Methyl-5-(2-phosphooxyethyl)thiazole + 4-Amino-5-hydroxymethyl-2-methylpyrimidine diphosphate => Thiamin monophosphate. 4-Amino-5-hydroxymethyl-2-methylpyrimidine diphosphate + 4-Methyl-5-(2-phosphooxyethyl)thiazole <=> Diphosphate + Thiamin monophosphate (R03223, EC 2.5.1.3). Catalysed by thiamine-phosphate pyrophosphorylase: thiE.
  NAD+ => NADP+. ATP + NAD+ <=> ADP + NADP+ (R00104, EC 2.7.1.23). Catalysed by NAD+ kinase: ppnK (SPN23F10180).
  Dihydrofolate <=> Folate. Dihydrofolate + NAD+ <=> Folate + NADH + H+ (R02235, EC 1.5.1.3). Catalysed by dihydrofolate reductase: dyr.
  Folate => Tetrahydrofolate. Tetrahydrofolate + 2 NAD+ <=> Folate + 2 NADH + 2 H+ (R00937, EC 1.5.1.3). Catalysed by dihydrofolate reductase: dyr.
  Tetrahydrofolate <=> THF-L-glutamate. ATP + Tetrahydrofolate + L-Glutamate <=> ADP + Orthophosphate + THF-L-glutamate (R00942, EC 6.3.2.17). Catalysed by dihydrofolate synthase / folylpolyglutamate synthase: SPN23F01890, folC.
  Folate => Tetrahydrofolate. Tetrahydrofolate + 2 NADP+ <=> Folate + 2 NADPH + 2 H+ (R00940, EC 1.5.1.3). Catalysed by dihydrofolate reductase: dyr.
  Dihydrofolate <=> Folate. Dihydrofolate + NADP+ <=> Folate + NADPH + H+ (R02236, EC 1.5.1.3). Catalysed by dihydrofolate reductase: dyr.
  Thiamine => 5-(2-Hydroxyethyl)-4-methylthiazole + 4-Amino-5-hydroxymethyl-2-methylpyrimidine. Thiamine + H2O <=> 4-Amino-5-hydroxymethyl-2-methylpyrimidine + 5-(2-Hydroxyethyl)-4-methylthiazole + H+ (R02133, EC 3.5.99.2). Catalysed by thiaminase (transcriptional activator TenA): SPN23F06400, SPN23F06470.
  4-Amino-5-hydroxymethyl-2-methylpyrimidine => 4-Amino-2-methyl-5-(phosphooxymethyl)pyrimidine. ATP + 4-Amino-5-hydroxymethyl-2-methylpyrimidine <=> ADP + 4-Amino-2-methyl-5-(phosphooxymethyl)pyrimidine (R03471, EC 2.7.1.49). Catalysed by hydroxymethylpyrimidine/phosphomethylpyrimidine kinase: thiD.
  5-(2-Hydroxyethyl)-4-methylthiazole => 4-Methyl-5-(2-phosphooxyethyl)thiazole. ATP + 5-(2-Hydroxyethyl)-4-methylthiazole <=> ADP + 4-Methyl-5-(2-phosphooxyethyl)thiazole (R04448, EC 2.7.1.50). Catalysed by hydroxyethylthiazole kinase: thiM (SPN23F06420), SPN23F06490.
  Enzyme N6-(dihydrolipoyl)lysine <=> Enzyme N6-(lipoyl)lysine. Enzyme N6-(dihydrolipoyl)lysine + NAD+ <=> Enzyme N6-(lipoyl)lysine + NADH + H+ (R07618, EC 1.8.1.4). Catalysed by dihydrolipoyl dehydrogenase: acoL (SPN23F10650).
  Pyridoxal <=> Pyridoxal phosphate. ATP + Pyridoxal <=> ADP + Pyridoxal phosphate (R00174, EC 2.7.1.35). Catalysed by pyridoxine kinase: thiD (SPN23F16110).
  L-Methionine => S-Adenosyl-L-methionine. Orthophosphate + Diphosphate + S-Adenosyl-L-methionine <=> ATP + L-Methionine + H2O (R00177, EC 2.5.1.6). Catalysed by S-adenosylmethionine synthetase: metK (SPN23F06840).
  Nicotinate => Nicotinate D-ribonucleotide. Nicotinate D-ribonucleotide + Diphosphate + ADP + Orthophosphate <=> Nicotinate + 5-Phospho-alpha-D-ribose 1-diphosphate + ATP + H2O + H+ (R01724, EC 6.3.4.21). Catalysed by nicotinate phosphoribosyltransferase: SPN23F13850.
  Pyridoxine <=> Pyridoxine phosphate. ATP + Pyridoxine <=> ADP + Pyridoxine phosphate (R01909, EC 2.7.1.35). Catalysed by pyridoxine kinase: thiD.
  L-Cysteine => [Enzyme]-S-sulfanylcysteine. [Enzyme]-cysteine + L-Cysteine <=> [Enzyme]-S-sulfanylcysteine + L-Alanine (R07460, EC 2.8.1.7). Catalysed by cysteine desulfurase: SPN23F08030, SPN23F10140.
  Octanoic acid => [Lipoyl-carrier protein E2]-N6-octanoyl-L-lysine. ATP + Octanoic acid + Lipoyl-carrier protein E2 <=> [Lipoyl-carrier protein E2]-N6-octanoyl-L-lysine + AMP + Diphosphate (R12429, EC 6.3.1.20). Catalysed by lipoate---protein ligase: SPN23F10640.
  7,8-Dihydrobiopterin => Tetrahydrobiopterin. Tetrahydrobiopterin + NADP+ <=> 7,8-Dihydrobiopterin + NADPH + H+ (R11765, EC 1.5.1.3). Catalysed by dihydrofolate reductase: dyr.
  THF-polyglutamate <=> THF-polyglutamate. ATP + THF-polyglutamate(n) + L-Glutamate <=> ADP + Orthophosphate + THF-polyglutamate(n+1) (R04241, EC 6.3.2.17). Catalysed by dihydrofolate synthase / folylpolyglutamate synthase: SPN23F01890, folC.

[Modules complete in this genome]
  Riboflavin biosynthesis, plants and bacteria, GTP => riboflavin/FMN/FAD (M00125)
  Adenine ribonucleotide biosynthesis, IMP => ADP,ATP (M00049)
  Pyrimidine ribonucleotide biosynthesis, UMP => UDP/UTP,CDP/CTP (M00052)
  C1-unit interconversion, prokaryotes (M00140)
  Coenzyme A biosynthesis, pantothenate => CoA (M00120)
  Pyridoxal phosphate biosynthesis, R5P + glyceraldehyde-3P + glutamine => pyridoxal-P (M00916)
